Isolated in Homo sapiens (part 4 of 7)
Subsystem of ecModel (SysBioChalmers/EnzymeConstrained_humanModels), a genome-scale metabolic model of Homo sapiens. It holds 1439 reactions and 979 genes.

reaction | equation | compartment | EC | gene rule | PMID
HMR_9491No110: (No110) | pmet_HMR_9491 [cytosol] + 2.4155e-07 prot_Q969Q1 [extracellular] -> [protein]-N-ubiquityllysine [cytosol] + AMP [cytosol] + PPi [cytosol] | several | - | TRIM63 | -
HMR_9491No111: (No111) | pmet_HMR_9491 [cytosol] + 8.1699e-05 prot_Q9H832 [extracellular] -> [protein]-N-ubiquityllysine [cytosol] + AMP [cytosol] + PPi [cytosol] | several | - | UBE2Z | -
HMR_9491No112: (No112) | pmet_HMR_9491 [cytosol] + 2.4155e-07 prot_Q8IWV7 [extracellular] -> [protein]-N-ubiquityllysine [cytosol] + AMP [cytosol] + PPi [cytosol] | several | - | UBR1 | -
HMR_9491No113: (No113) | pmet_HMR_9491 [cytosol] + 2.4155e-07 prot_Q9UKV5 [extracellular] -> [protein]-N-ubiquityllysine [cytosol] + AMP [cytosol] + PPi [cytosol] | several | - | AMFR | -
HMR_9491No114: (No114) | pmet_HMR_9491 [cytosol] + 8.1699e-05 prot_Q8N2K1 [extracellular] -> [protein]-N-ubiquityllysine [cytosol] + AMP [cytosol] + PPi [cytosol] | several | - | UBE2J2 | -
HMR_9491No115: (No115) | pmet_HMR_9491 [cytosol] + 8.1699e-05 prot_Q7Z7E8 [extracellular] -> [protein]-N-ubiquityllysine [cytosol] + AMP [cytosol] + PPi [cytosol] | several | - | UBE2Q1 | -
HMR_9491No116: (No116) | pmet_HMR_9491 [cytosol] + 2.4155e-07 prot_Q86TM6 [extracellular] -> [protein]-N-ubiquityllysine [cytosol] + AMP [cytosol] + PPi [cytosol] | several | - | SYVN1 | -
HMR_9491No117: (No117) | pmet_HMR_9491 [cytosol] + 2.4155e-07 prot_Q8NEG5 [extracellular] -> [protein]-N-ubiquityllysine [cytosol] + AMP [cytosol] + PPi [cytosol] | several | - | ZSWIM2 | -
HMR_9491No118: (No118) | pmet_HMR_9491 [cytosol] + 2.4155e-07 prot_Q8NC42 [extracellular] -> [protein]-N-ubiquityllysine [cytosol] + AMP [cytosol] + PPi [cytosol] | several | - | RNF149 | -
HMR_9491No119: (No119) | pmet_HMR_9491 [cytosol] + 2.4155e-07 prot_Q96BH1 [extracellular] -> [protein]-N-ubiquityllysine [cytosol] + AMP [cytosol] + PPi [cytosol] | several | - | RNF25 | -
HMR_9491No120: (No120) | pmet_HMR_9491 [cytosol] + 2.4155e-07 prot_Q96PM5 [extracellular] -> [protein]-N-ubiquityllysine [cytosol] + AMP [cytosol] + PPi [cytosol] | several | - | RCHY1 | -
HMR_9491No121: (No121) | 2.4155e-07 prot_Q5XPI4 [extracellular] + pmet_HMR_9491 [cytosol] -> [protein]-N-ubiquityllysine [cytosol] + AMP [cytosol] + PPi [cytosol] | several | - | RNF123 | -
HMR_9491No122: (No122) | pmet_HMR_9491 [cytosol] + 2.4155e-07 prot_Q86T96 [extracellular] -> [protein]-N-ubiquityllysine [cytosol] + AMP [cytosol] + PPi [cytosol] | several | - | RNF180 | -
HMR_9491No123: (No123) | pmet_HMR_9491 [cytosol] + 2.4155e-07 prot_Q5U5R9 [extracellular] -> [protein]-N-ubiquityllysine [cytosol] + AMP [cytosol] + PPi [cytosol] | several | - | HECTD2 | -
HMR_9491No124: (No124) | pmet_HMR_9491 [cytosol] + 2.4155e-07 prot_Q5T0T0 [extracellular] -> [protein]-N-ubiquityllysine [cytosol] + AMP [cytosol] + PPi [cytosol] | several | - | MARCHF8 | -
HMR_9491No125: (No125) | pmet_HMR_9491 [cytosol] + 2.4155e-07 prot_P15918 [extracellular] -> [protein]-N-ubiquityllysine [cytosol] + AMP [cytosol] + PPi [cytosol] | several | - | RAG1 | -
HMR_9491No126: (No126) | pmet_HMR_9491 [cytosol] + 2.4155e-07 prot_Q5TA31 [extracellular] -> [protein]-N-ubiquityllysine [cytosol] + AMP [cytosol] + PPi [cytosol] | several | - | RNF187 | -
HMR_9491No127: (No127) | pmet_HMR_9491 [cytosol] + 2.4155e-07 prot_Q6PCD5 [extracellular] -> [protein]-N-ubiquityllysine [cytosol] + AMP [cytosol] + PPi [cytosol] | several | - | RFWD3 | -
HMR_9491No128: (No128) | pmet_HMR_9491 [cytosol] + 8.1699e-05 prot_Q969T4 [extracellular] -> [protein]-N-ubiquityllysine [cytosol] + AMP [cytosol] + PPi [cytosol] | several | - | UBE2E3 | -
HMR_9491No129: (No129) | pmet_HMR_9491 [cytosol] + 8.1699e-05 prot_P51965 [extracellular] -> [protein]-N-ubiquityllysine [cytosol] + AMP [cytosol] + PPi [cytosol] | several | - | UBE2E1 | -
HMR_9491No130: (No130) | pmet_HMR_9491 [cytosol] + 2.4155e-07 prot_Q8WU17 [extracellular] -> [protein]-N-ubiquityllysine [cytosol] + AMP [cytosol] + PPi [cytosol] | several | - | RNF139 | -
HMR_9491No131: (No131) | pmet_HMR_9491 [cytosol] + 2.3343e-06 prot_Q8TEJ3 [extracellular] -> [protein]-N-ubiquityllysine [cytosol] + AMP [cytosol] + PPi [cytosol] | several | - | SH3RF3 | -
HMR_9491No132: (No132) | pmet_HMR_9491 [cytosol] + 2.4155e-07 prot_Q8NA82 [extracellular] -> [protein]-N-ubiquityllysine [cytosol] + AMP [cytosol] + PPi [cytosol] | several | - | MARCHF10 | -
HMR_9491No133: (No133) | pmet_HMR_9491 [cytosol] + 2.4155e-07 prot_Q86UD3 [extracellular] -> [protein]-N-ubiquityllysine [cytosol] + AMP [cytosol] + PPi [cytosol] | several | - | MARCHF3 | -
HMR_9491No134: (No134) | pmet_HMR_9491 [cytosol] + 8.1699e-05 prot_O00762 [extracellular] -> [protein]-N-ubiquityllysine [cytosol] + AMP [cytosol] + PPi [cytosol] | several | - | UBE2C | -
HMR_9491No135: (No135) | pmet_HMR_9491 [cytosol] + 2.4155e-07 prot_Q8N7E2 [extracellular] -> [protein]-N-ubiquityllysine [cytosol] + AMP [cytosol] + PPi [cytosol] | several | - | CBLL2 | -
HMR_9491No136: (No136) | pmet_HMR_9491 [cytosol] + 0.045021 prot_Q9C0C9 [extracellular] -> [protein]-N-ubiquityllysine [cytosol] + AMP [cytosol] + PPi [cytosol] | several | - | UBE2O | -
HMR_9491No137: (No137) | pmet_HMR_9491 [cytosol] + 2.4155e-07 prot_Q8N8N0 [extracellular] -> [protein]-N-ubiquityllysine [cytosol] + AMP [cytosol] + PPi [cytosol] | several | - | RNF152 | -
HMR_9491No138: (No138) | pmet_HMR_9491 [cytosol] + 8.1699e-05 prot_Q5VVX9 [extracellular] -> [protein]-N-ubiquityllysine [cytosol] + AMP [cytosol] + PPi [cytosol] | several | - | UBE2U | -
HMR_9491No139: (No139) | pmet_HMR_9491 [cytosol] + 8.1699e-05 prot_P61088 [extracellular] -> [protein]-N-ubiquityllysine [cytosol] + AMP [cytosol] + PPi [cytosol] | several | - | UBE2N | -
HMR_9491No140: (No140) | pmet_HMR_9491 [cytosol] + 2.4155e-07 prot_Q13064 [extracellular] -> [protein]-N-ubiquityllysine [cytosol] + AMP [cytosol] + PPi [cytosol] | several | - | MKRN3 | -
HMR_9491No141: (No141) | pmet_HMR_9491 [cytosol] + 2.4155e-07 prot_Q8NHG8 [extracellular] -> [protein]-N-ubiquityllysine [cytosol] + AMP [cytosol] + PPi [cytosol] | several | - | ZNRF2 | -
HMR_9491No142: (No142) | pmet_HMR_9491 [cytosol] + 2.4155e-07 prot_Q8N6D2 [extracellular] -> [protein]-N-ubiquityllysine [cytosol] + AMP [cytosol] + PPi [cytosol] | several | - | RNF182 | -
HMR_9491No143: (No143) | pmet_HMR_9491 [cytosol] + 2.4155e-07 prot_Q8NG27 [extracellular] -> [protein]-N-ubiquityllysine [cytosol] + AMP [cytosol] + PPi [cytosol] | several | - | PJA1 | -
HMR_9491No144: (No144) | pmet_HMR_9491 [cytosol] + 2.4155e-07 prot_O43255 [extracellular] -> [protein]-N-ubiquityllysine [cytosol] + AMP [cytosol] + PPi [cytosol] | several | - | SIAH2 | -
HMR_9491No145: (No145) | pmet_HMR_9491 [cytosol] + 2.4155e-07 prot_Q9H4P4 [extracellular] -> [protein]-N-ubiquityllysine [cytosol] + AMP [cytosol] + PPi [cytosol] | several | - | RNF41 | -
HMR_9491No146: (No146) | pmet_HMR_9491 [cytosol] + 2.3343e-06 prot_P41226 [extracellular] -> [protein]-N-ubiquityllysine [cytosol] + AMP [cytosol] + PPi [cytosol] | several | - | UBA7 | -
HMR_9491No147: (No147) | pmet_HMR_9491 [cytosol] + 8.1699e-05 prot_Q96LR5 [extracellular] -> [protein]-N-ubiquityllysine [cytosol] + AMP [cytosol] + PPi [cytosol] | several | - | UBE2E2 | -
HMR_9491No148: (No148) | pmet_HMR_9491 [cytosol] + 2.4155e-07 prot_P53804 [extracellular] -> [protein]-N-ubiquityllysine [cytosol] + AMP [cytosol] + PPi [cytosol] | several | - | TTC3 | -
HMR_9491No149: (No149) | pmet_HMR_9491 [cytosol] + 2.4155e-07 prot_A6NNE9 [extracellular] -> [protein]-N-ubiquityllysine [cytosol] + AMP [cytosol] + PPi [cytosol] | several | - | MARCHF11 | -
HMR_9491No150: (No150) | pmet_HMR_9491 [cytosol] + 2.4155e-07 prot_Q969M7 [extracellular] -> [protein]-N-ubiquityllysine [cytosol] + AMP [cytosol] + PPi [cytosol] | several | - | UBE2F | -
HMR_9491No151: (No151) | pmet_HMR_9491 [cytosol] + 8.1699e-05 prot_P60604 [extracellular] -> [protein]-N-ubiquityllysine [cytosol] + AMP [cytosol] + PPi [cytosol] | several | - | UBE2G2 | -
HMR_9491No152: (No152) | pmet_HMR_9491 [cytosol] + 2.4155e-07 prot_O60260 [extracellular] -> [protein]-N-ubiquityllysine [cytosol] + AMP [cytosol] + PPi [cytosol] | several | - | PRKN | -
HMR_9491No153: (No153) | pmet_HMR_9491 [cytosol] + 8.1699e-05 prot_P68036 [extracellular] -> [protein]-N-ubiquityllysine [cytosol] + AMP [cytosol] + PPi [cytosol] | several | - | UBE2L3 | -
HMR_9491No154: (No154) | pmet_HMR_9491 [cytosol] + 2.4155e-07 prot_Q8ND25 [extracellular] -> [protein]-N-ubiquityllysine [cytosol] + AMP [cytosol] + PPi [cytosol] | several | - | ZNRF1 | -
HMR_9491No155: (No155) | pmet_HMR_9491 [cytosol] + 8.1699e-05 prot_P62256 [extracellular] -> [protein]-N-ubiquityllysine [cytosol] + AMP [cytosol] + PPi [cytosol] | several | - | UBE2H | -
HMR_9491No156: (No156) | pmet_HMR_9491 [cytosol] + 2.4155e-07 prot_Q6VVB1 [extracellular] -> [protein]-N-ubiquityllysine [cytosol] + AMP [cytosol] + PPi [cytosol] | several | - | NHLRC1 | -
HMR_9491No157: (No157) | pmet_HMR_9491 [cytosol] + 2.4155e-07 prot_Q8WVZ7 [extracellular] -> [protein]-N-ubiquityllysine [cytosol] + AMP [cytosol] + PPi [cytosol] | several | - | RNF133 | -
HMR_9491No158: (No158) | pmet_HMR_9491 [cytosol] + 2.4155e-07 prot_Q8IUQ4 [extracellular] -> [protein]-N-ubiquityllysine [cytosol] + AMP [cytosol] + PPi [cytosol] | several | - | SIAH1 | -
HMR_9491No159: (No159) | pmet_HMR_9491 [cytosol] + 2.4155e-07 prot_Q9UPN9 [extracellular] -> [protein]-N-ubiquityllysine [cytosol] + AMP [cytosol] + PPi [cytosol] | several | - | TRIM33 | -
HMR_9491No160: (No160) | pmet_HMR_9491 [cytosol] + 2.4155e-07 prot_Q96AX9 [extracellular] -> [protein]-N-ubiquityllysine [cytosol] + AMP [cytosol] + PPi [cytosol] | several | - | MIB2 | -
HMR_9491No161: (No161) | pmet_HMR_9491 [cytosol] + 2.4155e-07 prot_Q9NS56 [extracellular] -> [protein]-N-ubiquityllysine [cytosol] + AMP [cytosol] + PPi [cytosol] | several | - | TOPORS | -
HMR_9491No162: (No162) | pmet_HMR_9491 [cytosol] + 2.4155e-07 prot_Q9NX47 [extracellular] -> [protein]-N-ubiquityllysine [cytosol] + AMP [cytosol] + PPi [cytosol] | several | - | MARCHF5 | -
HMR_9491No163: (No163) | pmet_HMR_9491 [cytosol] + 2.4155e-07 prot_O00308 [extracellular] -> [protein]-N-ubiquityllysine [cytosol] + AMP [cytosol] + PPi [cytosol] | several | - | WWP2 | -
HMR_9491No164: (No164) | pmet_HMR_9491 [cytosol] + 2.4155e-07 prot_Q9HCE7 [extracellular] -> [protein]-N-ubiquityllysine [cytosol] + AMP [cytosol] + PPi [cytosol] | several | - | SMURF1 | -
HMR_9491No165: (No165) | pmet_HMR_9491 [cytosol] + 8.1699e-05 prot_Q9Y385 [extracellular] -> [protein]-N-ubiquityllysine [cytosol] + AMP [cytosol] + PPi [cytosol] | several | - | UBE2J1 | -
HMR_9491No166: (No166) | pmet_HMR_9491 [cytosol] + 2.4155e-07 prot_Q86Y13 [extracellular] -> [protein]-N-ubiquityllysine [cytosol] + AMP [cytosol] + PPi [cytosol] | several | - | DZIP3 | -
HMR_9491No167: (No167) | pmet_HMR_9491 [cytosol] + 2.4155e-07 prot_O43164 [extracellular] -> [protein]-N-ubiquityllysine [cytosol] + AMP [cytosol] + PPi [cytosol] | several | - | PJA2 | -
HMR_9491No168: (No168) | pmet_HMR_9491 [cytosol] + 2.4155e-07 prot_Q99942 [extracellular] -> [protein]-N-ubiquityllysine [cytosol] + AMP [cytosol] + PPi [cytosol] | several | - | RNF5 | -
HMR_9491No169: (No169) | pmet_HMR_9491 [cytosol] + 2.4155e-07 prot_A8MQ27 [extracellular] -> [protein]-N-ubiquityllysine [cytosol] + AMP [cytosol] + PPi [cytosol] | several | - | NEURL1B | -
HMR_9491No170: (No170) | pmet_HMR_9491 [cytosol] + 8.1699e-05 prot_A1L167 [extracellular] -> [protein]-N-ubiquityllysine [cytosol] + AMP [cytosol] + PPi [cytosol] | several | - | UBE2QL1 | -
HMR_9491No171: (No171) | pmet_HMR_9491 [cytosol] + 2.4155e-07 prot_O00237 [extracellular] -> [protein]-N-ubiquityllysine [cytosol] + AMP [cytosol] + PPi [cytosol] | several | - | RNF103 | -
HMR_9491No172: (No172) | pmet_HMR_9491 [cytosol] + 2.4155e-07 prot_Q9Y4L5 [extracellular] -> [protein]-N-ubiquityllysine [cytosol] + AMP [cytosol] + PPi [cytosol] | several | - | RNF115 | -
HMR_9491No173: (No173) | pmet_HMR_9491 [cytosol] + 2.4155e-07 prot_Q96T88 [extracellular] -> [protein]-N-ubiquityllysine [cytosol] + AMP [cytosol] + PPi [cytosol] | several | - | UHRF1 | -
arm_HMR_9492: (arm) | peptidylproline-(omega=0) -> pmet_HMR_9492 | cytosol | - | (PPIE and PPWD1 and PPIL1 and PPIL3) or FKBP4 or FKBP6 or FKBP7 or FKBP1A or FKBP5 or PPIL2 or FKBP3 or PIN4 or FKBP8 or FKBP14 or PPIF or NKTR or FKBP1B or FKBP9 or PIN1 or PPIL4 or FKBP11 or PPIG or FKBP10 or CWC27 or PPIB or PPIC or PPID or PPIH or FKBP2 or PPIL6 or PPIA or PPIAL4G or PPIAL4A or PPIAL4C or PPIAL4E | -
HMR_9492No1: (No1) | pmet_HMR_9492 [cytosol] + 1.9026e-08 prot_Q96BP3 [extracellular] + 1.9026e-08 prot_Q9H2H8 [extracellular] + 1.9026e-08 prot_Q9UNP9 [extracellular] + 1.9026e-08 prot_Q9Y3C6 [extracellular] -> peptidylproline-(omega=180) [cytosol] | several | - | PPIE and PPWD1 and PPIL1 and PPIL3 | -
arm_HMR_9492_REV: (reversible) (arm) | peptidylproline-(omega=180) -> pmet_HMR_9492_REV | cytosol | - | (PPIE and PPWD1 and PPIL1 and PPIL3) or FKBP4 or FKBP6 or FKBP7 or FKBP1A or FKBP5 or PPIL2 or FKBP3 or PIN4 or FKBP8 or FKBP14 or PPIF or NKTR or FKBP1B or FKBP9 or PIN1 or PPIL4 or FKBP11 or PPIG or FKBP10 or CWC27 or PPIB or PPIC or PPID or PPIH or FKBP2 or PPIL6 or PPIA or PPIAL4G or PPIAL4A or PPIAL4C or PPIAL4E | -
HMR_9492_REVNo1: (reversible) (No1) | 1.9026e-08 prot_Q96BP3 [extracellular] + 1.9026e-08 prot_Q9H2H8 [extracellular] + 1.9026e-08 prot_Q9UNP9 [extracellular] + 1.9026e-08 prot_Q9Y3C6 [extracellular] + pmet_HMR_9492_REV [cytosol] -> peptidylproline-(omega=0) [cytosol] | several | - | PPIE and PPWD1 and PPIL1 and PPIL3 | -
HMR_9492_REVNo2: (reversible) (No2) | 1.9026e-08 prot_Q02790 [extracellular] + pmet_HMR_9492_REV [cytosol] -> peptidylproline-(omega=0) [cytosol] | several | - | FKBP4 | -
HMR_9492_REVNo3: (reversible) (No3) | 1.9026e-08 prot_O75344 [extracellular] + pmet_HMR_9492_REV [cytosol] -> peptidylproline-(omega=0) [cytosol] | several | - | FKBP6 | -
HMR_9492_REVNo4: (reversible) (No4) | 1.9026e-08 prot_Q9Y680 [extracellular] + pmet_HMR_9492_REV [cytosol] -> peptidylproline-(omega=0) [cytosol] | several | - | FKBP7 | -
HMR_9492_REVNo5: (reversible) (No5) | 1.9026e-08 prot_P62942 [extracellular] + pmet_HMR_9492_REV [cytosol] -> peptidylproline-(omega=0) [cytosol] | several | - | FKBP1A | -
HMR_9492_REVNo6: (reversible) (No6) | 1.9026e-08 prot_Q13451 [extracellular] + pmet_HMR_9492_REV [cytosol] -> peptidylproline-(omega=0) [cytosol] | several | - | FKBP5 | -
HMR_9492_REVNo7: (reversible) (No7) | 1.9026e-08 prot_Q13356 [extracellular] + pmet_HMR_9492_REV [cytosol] -> peptidylproline-(omega=0) [cytosol] | several | - | PPIL2 | -
HMR_9492_REVNo8: (reversible) (No8) | 1.9026e-08 prot_Q00688 [extracellular] + pmet_HMR_9492_REV [cytosol] -> peptidylproline-(omega=0) [cytosol] | several | - | FKBP3 | -
HMR_9492_REVNo9: (reversible) (No9) | 1.9026e-08 prot_Q9Y237 [extracellular] + pmet_HMR_9492_REV [cytosol] -> peptidylproline-(omega=0) [cytosol] | several | - | PIN4 | -
HMR_9492_REVNo10: (reversible) (No10) | 1.9026e-08 prot_Q14318 [extracellular] + pmet_HMR_9492_REV [cytosol] -> peptidylproline-(omega=0) [cytosol] | several | - | FKBP8 | -
HMR_9492_REVNo11: (reversible) (No11) | 1.9026e-08 prot_Q9NWM8 [extracellular] + pmet_HMR_9492_REV [cytosol] -> peptidylproline-(omega=0) [cytosol] | several | - | FKBP14 | -
HMR_9492_REVNo12: (reversible) (No12) | 1.9026e-08 prot_P30405 [extracellular] + pmet_HMR_9492_REV [cytosol] -> peptidylproline-(omega=0) [cytosol] | several | - | PPIF | -
HMR_9492_REVNo13: (reversible) (No13) | 1.9026e-08 prot_P30414 [extracellular] + pmet_HMR_9492_REV [cytosol] -> peptidylproline-(omega=0) [cytosol] | several | - | NKTR | -
HMR_9492_REVNo14: (reversible) (No14) | 1.9026e-08 prot_P68106 [extracellular] + pmet_HMR_9492_REV [cytosol] -> peptidylproline-(omega=0) [cytosol] | several | - | FKBP1B | -
HMR_9492_REVNo15: (reversible) (No15) | 1.9026e-08 prot_O95302 [extracellular] + pmet_HMR_9492_REV [cytosol] -> peptidylproline-(omega=0) [cytosol] | several | - | FKBP9 | -
HMR_9492_REVNo16: (reversible) (No16) | 1.9026e-08 prot_Q13526 [extracellular] + pmet_HMR_9492_REV [cytosol] -> peptidylproline-(omega=0) [cytosol] | several | - | PIN1 | -
HMR_9492_REVNo17: (reversible) (No17) | 1.9026e-08 prot_Q8WUA2 [extracellular] + pmet_HMR_9492_REV [cytosol] -> peptidylproline-(omega=0) [cytosol] | several | - | PPIL4 | -
HMR_9492_REVNo18: (reversible) (No18) | 1.9026e-08 prot_Q9NYL4 [extracellular] + pmet_HMR_9492_REV [cytosol] -> peptidylproline-(omega=0) [cytosol] | several | - | FKBP11 | -
HMR_9492_REVNo19: (reversible) (No19) | 1.9026e-08 prot_Q13427 [extracellular] + pmet_HMR_9492_REV [cytosol] -> peptidylproline-(omega=0) [cytosol] | several | - | PPIG | -
HMR_9492_REVNo20: (reversible) (No20) | 1.9026e-08 prot_Q96AY3 [extracellular] + pmet_HMR_9492_REV [cytosol] -> peptidylproline-(omega=0) [cytosol] | several | - | FKBP10 | -
HMR_9492_REVNo21: (reversible) (No21) | 1.9026e-08 prot_Q6UX04 [extracellular] + pmet_HMR_9492_REV [cytosol] -> peptidylproline-(omega=0) [cytosol] | several | - | CWC27 | -
HMR_9492_REVNo22: (reversible) (No22) | 1.9026e-08 prot_P23284 [extracellular] + pmet_HMR_9492_REV [cytosol] -> peptidylproline-(omega=0) [cytosol] | several | - | PPIB | -
HMR_9492_REVNo23: (reversible) (No23) | 1.9026e-08 prot_P45877 [extracellular] + pmet_HMR_9492_REV [cytosol] -> peptidylproline-(omega=0) [cytosol] | several | - | PPIC | -
HMR_9492_REVNo24: (reversible) (No24) | 1.9026e-08 prot_Q08752 [extracellular] + pmet_HMR_9492_REV [cytosol] -> peptidylproline-(omega=0) [cytosol] | several | - | PPID | -
HMR_9492_REVNo25: (reversible) (No25) | 1.9026e-08 prot_O43447 [extracellular] + pmet_HMR_9492_REV [cytosol] -> peptidylproline-(omega=0) [cytosol] | several | - | PPIH | -
HMR_9492_REVNo26: (reversible) (No26) | 1.9026e-08 prot_P26885 [extracellular] + pmet_HMR_9492_REV [cytosol] -> peptidylproline-(omega=0) [cytosol] | several | - | FKBP2 | -
HMR_9492_REVNo27: (reversible) (No27) | 1.9026e-08 prot_Q8IXY8 [extracellular] + pmet_HMR_9492_REV [cytosol] -> peptidylproline-(omega=0) [cytosol] | several | - | PPIL6 | -
HMR_9492_REVNo28: (reversible) (No28) | 1.9026e-08 prot_P62937 [extracellular] + pmet_HMR_9492_REV [cytosol] -> peptidylproline-(omega=0) [cytosol] | several | - | PPIA | -
HMR_9492_REVNo29: (reversible) (No29) | 1.9026e-08 prot_P0DN37 [extracellular] + pmet_HMR_9492_REV [cytosol] -> peptidylproline-(omega=0) [cytosol] | several | - | PPIAL4G | -
HMR_9492_REVNo30: (reversible) (No30) | 1.9026e-08 prot_Q9Y536 [extracellular] + pmet_HMR_9492_REV [cytosol] -> peptidylproline-(omega=0) [cytosol] | several | - | PPIAL4A | -
HMR_9492_REVNo31: (reversible) (No31) | 1.9026e-08 prot_A0A0B4J2A2 [extracellular] + pmet_HMR_9492_REV [cytosol] -> peptidylproline-(omega=0) [cytosol] | several | - | PPIAL4C | -
HMR_9492_REVNo32: (reversible) (No32) | 1.9026e-08 prot_A0A075B759 [extracellular] + pmet_HMR_9492_REV [cytosol] -> peptidylproline-(omega=0) [cytosol] | several | - | PPIAL4E | -
HMR_9492No2: (No2) | pmet_HMR_9492 [cytosol] + 1.9026e-08 prot_Q02790 [extracellular] -> peptidylproline-(omega=180) [cytosol] | several | - | FKBP4 | -
HMR_9492No3: (No3) | pmet_HMR_9492 [cytosol] + 1.9026e-08 prot_O75344 [extracellular] -> peptidylproline-(omega=180) [cytosol] | several | - | FKBP6 | -
HMR_9492No4: (No4) | pmet_HMR_9492 [cytosol] + 1.9026e-08 prot_Q9Y680 [extracellular] -> peptidylproline-(omega=180) [cytosol] | several | - | FKBP7 | -
HMR_9492No5: (No5) | pmet_HMR_9492 [cytosol] + 1.9026e-08 prot_P62942 [extracellular] -> peptidylproline-(omega=180) [cytosol] | several | - | FKBP1A | -
HMR_9492No6: (No6) | pmet_HMR_9492 [cytosol] + 1.9026e-08 prot_Q13451 [extracellular] -> peptidylproline-(omega=180) [cytosol] | several | - | FKBP5 | -
HMR_9492No7: (No7) | pmet_HMR_9492 [cytosol] + 1.9026e-08 prot_Q13356 [extracellular] -> peptidylproline-(omega=180) [cytosol] | several | - | PPIL2 | -
HMR_9492No8: (No8) | pmet_HMR_9492 [cytosol] + 1.9026e-08 prot_Q00688 [extracellular] -> peptidylproline-(omega=180) [cytosol] | several | - | FKBP3 | -
HMR_9492No9: (No9) | pmet_HMR_9492 [cytosol] + 1.9026e-08 prot_Q9Y237 [extracellular] -> peptidylproline-(omega=180) [cytosol] | several | - | PIN4 | -
HMR_9492No10: (No10) | pmet_HMR_9492 [cytosol] + 1.9026e-08 prot_Q14318 [extracellular] -> peptidylproline-(omega=180) [cytosol] | several | - | FKBP8 | -
HMR_9492No11: (No11) | pmet_HMR_9492 [cytosol] + 1.9026e-08 prot_Q9NWM8 [extracellular] -> peptidylproline-(omega=180) [cytosol] | several | - | FKBP14 | -
HMR_9492No12: (No12) | pmet_HMR_9492 [cytosol] + 1.9026e-08 prot_P30405 [extracellular] -> peptidylproline-(omega=180) [cytosol] | several | - | PPIF | -
HMR_9492No13: (No13) | pmet_HMR_9492 [cytosol] + 1.9026e-08 prot_P30414 [extracellular] -> peptidylproline-(omega=180) [cytosol] | several | - | NKTR | -
HMR_9492No14: (No14) | pmet_HMR_9492 [cytosol] + 1.9026e-08 prot_P68106 [extracellular] -> peptidylproline-(omega=180) [cytosol] | several | - | FKBP1B | -
HMR_9492No15: (No15) | pmet_HMR_9492 [cytosol] + 1.9026e-08 prot_O95302 [extracellular] -> peptidylproline-(omega=180) [cytosol] | several | - | FKBP9 | -
HMR_9492No16: (No16) | pmet_HMR_9492 [cytosol] + 1.9026e-08 prot_Q13526 [extracellular] -> peptidylproline-(omega=180) [cytosol] | several | - | PIN1 | -
HMR_9492No17: (No17) | pmet_HMR_9492 [cytosol] + 1.9026e-08 prot_Q8WUA2 [extracellular] -> peptidylproline-(omega=180) [cytosol] | several | - | PPIL4 | -
HMR_9492No18: (No18) | pmet_HMR_9492 [cytosol] + 1.9026e-08 prot_Q9NYL4 [extracellular] -> peptidylproline-(omega=180) [cytosol] | several | - | FKBP11 | -
HMR_9492No19: (No19) | pmet_HMR_9492 [cytosol] + 1.9026e-08 prot_Q13427 [extracellular] -> peptidylproline-(omega=180) [cytosol] | several | - | PPIG | -
HMR_9492No20: (No20) | pmet_HMR_9492 [cytosol] + 1.9026e-08 prot_Q96AY3 [extracellular] -> peptidylproline-(omega=180) [cytosol] | several | - | FKBP10 | -
HMR_9492No21: (No21) | pmet_HMR_9492 [cytosol] + 1.9026e-08 prot_Q6UX04 [extracellular] -> peptidylproline-(omega=180) [cytosol] | several | - | CWC27 | -
HMR_9492No22: (No22) | pmet_HMR_9492 [cytosol] + 1.9026e-08 prot_P23284 [extracellular] -> peptidylproline-(omega=180) [cytosol] | several | - | PPIB | -
HMR_9492No23: (No23) | pmet_HMR_9492 [cytosol] + 1.9026e-08 prot_P45877 [extracellular] -> peptidylproline-(omega=180) [cytosol] | several | - | PPIC | -
HMR_9492No24: (No24) | pmet_HMR_9492 [cytosol] + 1.9026e-08 prot_Q08752 [extracellular] -> peptidylproline-(omega=180) [cytosol] | several | - | PPID | -
HMR_9492No25: (No25) | pmet_HMR_9492 [cytosol] + 1.9026e-08 prot_O43447 [extracellular] -> peptidylproline-(omega=180) [cytosol] | several | - | PPIH | -
HMR_9492No26: (No26) | pmet_HMR_9492 [cytosol] + 1.9026e-08 prot_P26885 [extracellular] -> peptidylproline-(omega=180) [cytosol] | several | - | FKBP2 | -
HMR_9492No27: (No27) | pmet_HMR_9492 [cytosol] + 1.9026e-08 prot_Q8IXY8 [extracellular] -> peptidylproline-(omega=180) [cytosol] | several | - | PPIL6 | -
HMR_9492No28: (No28) | pmet_HMR_9492 [cytosol] + 1.9026e-08 prot_P62937 [extracellular] -> peptidylproline-(omega=180) [cytosol] | several | - | PPIA | -
HMR_9492No29: (No29) | pmet_HMR_9492 [cytosol] + 1.9026e-08 prot_P0DN37 [extracellular] -> peptidylproline-(omega=180) [cytosol] | several | - | PPIAL4G | -
HMR_9492No30: (No30) | pmet_HMR_9492 [cytosol] + 1.9026e-08 prot_Q9Y536 [extracellular] -> peptidylproline-(omega=180) [cytosol] | several | - | PPIAL4A | -
HMR_9492No31: (No31) | pmet_HMR_9492 [cytosol] + 1.9026e-08 prot_A0A0B4J2A2 [extracellular] -> peptidylproline-(omega=180) [cytosol] | several | - | PPIAL4C | -
HMR_9492No32: (No32) | pmet_HMR_9492 [cytosol] + 1.9026e-08 prot_A0A075B759 [extracellular] -> peptidylproline-(omega=180) [cytosol] | several | - | PPIAL4E | -
arm_HMR_9495: (arm) | CoA + H+ + histone-N6-acetyl-L-lysine -> pmet_HMR_9495 | cytosol | - | (CREBBP and NCOA3) or KAT6A or NCOA1 or EP300 or KAT8 or KAT2A or KAT2B or GTF3C4 or HAT1 or CDY2B or ELP3 or CLOCK or KAT7 or KAT6B or CDY1 or CDY1B or KAT5 or CDY2A or OGA | -
HMR_9495No1: (No1) | 6.4901e-05 prot_Q92793 [extracellular] + 6.4901e-05 prot_Q9Y6Q9 [extracellular] + pmet_HMR_9495 [cytosol] -> acetyl-CoA [cytosol] + histone-L-lysine [cytosol] | several | - | CREBBP and NCOA3 | -
arm_HMR_9495_REV: (reversible) (arm) | acetyl-CoA + histone-L-lysine -> pmet_HMR_9495_REV | cytosol | - | (CREBBP and NCOA3) or KAT6A or NCOA1 or EP300 or KAT8 or KAT2A or KAT2B or GTF3C4 or HAT1 or CDY2B or ELP3 or CLOCK or KAT7 or KAT6B or CDY1 or CDY1B or KAT5 or CDY2A or OGA | -
HMR_9495_REVNo1: (reversible) (No1) | 6.7096e-05 prot_Q92793 [extracellular] + 6.7096e-05 prot_Q9Y6Q9 [extracellular] + pmet_HMR_9495_REV [cytosol] -> CoA [cytosol] + H+ [cytosol] + histone-N6-acetyl-L-lysine [cytosol] | several | - | CREBBP and NCOA3 | -
HMR_9495_REVNo2: (reversible) (No2) | 6.7096e-05 prot_Q92794 [extracellular] + pmet_HMR_9495_REV [cytosol] -> CoA [cytosol] + H+ [cytosol] + histone-N6-acetyl-L-lysine [cytosol] | several | - | KAT6A | -
HMR_9495_REVNo3: (reversible) (No3) | 6.7096e-05 prot_Q15788 [extracellular] + pmet_HMR_9495_REV [cytosol] -> CoA [cytosol] + H+ [cytosol] + histone-N6-acetyl-L-lysine [cytosol] | several | - | NCOA1 | -
HMR_9495_REVNo4: (reversible) (No4) | 6.7096e-05 prot_Q09472 [extracellular] + pmet_HMR_9495_REV [cytosol] -> CoA [cytosol] + H+ [cytosol] + histone-N6-acetyl-L-lysine [cytosol] | several | - | EP300 | -
HMR_9495_REVNo5: (reversible) (No5) | 6.7096e-05 prot_Q9H7Z6 [extracellular] + pmet_HMR_9495_REV [cytosol] -> CoA [cytosol] + H+ [cytosol] + histone-N6-acetyl-L-lysine [cytosol] | several | - | KAT8 | -
HMR_9495_REVNo6: (reversible) (No6) | 6.7096e-05 prot_Q92830 [extracellular] + pmet_HMR_9495_REV [cytosol] -> CoA [cytosol] + H+ [cytosol] + histone-N6-acetyl-L-lysine [cytosol] | several | - | KAT2A | -
HMR_9495_REVNo7: (reversible) (No7) | 6.7096e-05 prot_Q92831 [extracellular] + pmet_HMR_9495_REV [cytosol] -> CoA [cytosol] + H+ [cytosol] + histone-N6-acetyl-L-lysine [cytosol] | several | - | KAT2B | -
HMR_9495_REVNo8: (reversible) (No8) | 6.7096e-05 prot_Q9UKN8 [extracellular] + pmet_HMR_9495_REV [cytosol] -> CoA [cytosol] + H+ [cytosol] + histone-N6-acetyl-L-lysine [cytosol] | several | - | GTF3C4 | -
HMR_9495_REVNo9: (reversible) (No9) | 6.7096e-05 prot_O14929 [extracellular] + pmet_HMR_9495_REV [cytosol] -> CoA [cytosol] + H+ [cytosol] + histone-N6-acetyl-L-lysine [cytosol] | several | - | HAT1 | -
HMR_9495_REVNo10: (reversible) (No10) | 6.7096e-05 prot_Q9Y6F7 [extracellular] + pmet_HMR_9495_REV [cytosol] -> CoA [cytosol] + H+ [cytosol] + histone-N6-acetyl-L-lysine [cytosol] | several | - | CDY2B | -
HMR_9495_REVNo11: (reversible) (No11) | 6.7096e-05 prot_Q9H9T3 [extracellular] + pmet_HMR_9495_REV [cytosol] -> CoA [cytosol] + H+ [cytosol] + histone-N6-acetyl-L-lysine [cytosol] | several | - | ELP3 | -
HMR_9495_REVNo12: (reversible) (No12) | 6.7096e-05 prot_O15516 [extracellular] + pmet_HMR_9495_REV [cytosol] -> CoA [cytosol] + H+ [cytosol] + histone-N6-acetyl-L-lysine [cytosol] | several | - | CLOCK | -
HMR_9495_REVNo13: (reversible) (No13) | 6.7096e-05 prot_O95251 [extracellular] + pmet_HMR_9495_REV [cytosol] -> CoA [cytosol] + H+ [cytosol] + histone-N6-acetyl-L-lysine [cytosol] | several | - | KAT7 | -
HMR_9495_REVNo14: (reversible) (No14) | 6.7096e-05 prot_Q8WYB5 [extracellular] + pmet_HMR_9495_REV [cytosol] -> CoA [cytosol] + H+ [cytosol] + histone-N6-acetyl-L-lysine [cytosol] | several | - | KAT6B | -
HMR_9495_REVNo15: (reversible) (No15) | 6.7096e-05 prot_Q9Y6F8 [extracellular] + pmet_HMR_9495_REV [cytosol] -> CoA [cytosol] + H+ [cytosol] + histone-N6-acetyl-L-lysine [cytosol] | several | - | CDY1 | -
HMR_9495_REVNo16: (reversible) (No16) | 6.7096e-05 prot_Q92993 [extracellular] + pmet_HMR_9495_REV [cytosol] -> CoA [cytosol] + H+ [cytosol] + histone-N6-acetyl-L-lysine [cytosol] | several | - | CDY1B | -
HMR_9495_REVNo17: (reversible) (No17) | 6.2704e-07 prot_O60502 [extracellular] + pmet_HMR_9495_REV [cytosol] -> CoA [cytosol] + H+ [cytosol] + histone-N6-acetyl-L-lysine [cytosol] | several | - | KAT5 | -
arm_HMR_9527_REV: (reversible) (arm) | acetyl-CoA + aniline -> pmet_HMR_9527_REV | cytosol | - | NAT2 or NAT1 | -
HMR_9527_REVNo1: (reversible) (No1) | 3.9069e-07 prot_P11245 [extracellular] + pmet_HMR_9527_REV [cytosol] -> acetanilide [cytosol] + CoA [cytosol] | several | - | NAT2 | -
arm_HMR_9527: (arm) | acetanilide + CoA -> pmet_HMR_9527 | cytosol | - | NAT2 or NAT1 | -
HMR_9527No1: (No1) | pmet_HMR_9527 [cytosol] + 1.4172e-07 prot_P11245 [extracellular] -> acetyl-CoA [cytosol] + aniline [cytosol] | several | - | NAT2 | -
HMR_9527No2: (No2) | pmet_HMR_9527 [cytosol] + 1.4172e-07 prot_P18440 [extracellular] -> acetyl-CoA [cytosol] + aniline [cytosol] | several | - | NAT1 | -
HMR_9527_REVNo2: (reversible) (No2) | 3.9069e-07 prot_P18440 [extracellular] + pmet_HMR_9527_REV [cytosol] -> acetanilide [cytosol] + CoA [cytosol] | several | - | NAT1 | -
HMR_9495No2: (No2) | pmet_HMR_9495 [cytosol] + 6.4901e-05 prot_Q92794 [extracellular] -> acetyl-CoA [cytosol] + histone-L-lysine [cytosol] | several | - | KAT6A | -
HMR_9495No3: (No3) | 6.4901e-05 prot_Q15788 [extracellular] + pmet_HMR_9495 [cytosol] -> acetyl-CoA [cytosol] + histone-L-lysine [cytosol] | several | - | NCOA1 | -
HMR_9495No4: (No4) | pmet_HMR_9495 [cytosol] + 6.4901e-05 prot_Q09472 [extracellular] -> acetyl-CoA [cytosol] + histone-L-lysine [cytosol] | several | - | EP300 | -
HMR_9495No5: (No5) | pmet_HMR_9495 [cytosol] + 6.4901e-05 prot_Q9H7Z6 [extracellular] -> acetyl-CoA [cytosol] + histone-L-lysine [cytosol] | several | - | KAT8 | -
HMR_9495No6: (No6) | pmet_HMR_9495 [cytosol] + 6.4901e-05 prot_Q92830 [extracellular] -> acetyl-CoA [cytosol] + histone-L-lysine [cytosol] | several | - | KAT2A | -
HMR_9495No7: (No7) | pmet_HMR_9495 [cytosol] + 6.4901e-05 prot_Q92831 [extracellular] -> acetyl-CoA [cytosol] + histone-L-lysine [cytosol] | several | - | KAT2B | -
HMR_9495No8: (No8) | pmet_HMR_9495 [cytosol] + 6.4901e-05 prot_Q9UKN8 [extracellular] -> acetyl-CoA [cytosol] + histone-L-lysine [cytosol] | several | - | GTF3C4 | -
HMR_9495No9: (No9) | pmet_HMR_9495 [cytosol] + 6.4901e-05 prot_O14929 [extracellular] -> acetyl-CoA [cytosol] + histone-L-lysine [cytosol] | several | - | HAT1 | -
HMR_9495No10: (No10) | pmet_HMR_9495 [cytosol] + 6.4901e-05 prot_Q9Y6F7 [extracellular] -> acetyl-CoA [cytosol] + histone-L-lysine [cytosol] | several | - | CDY2B | -
HMR_9495No11: (No11) | pmet_HMR_9495 [cytosol] + 6.4901e-05 prot_Q9H9T3 [extracellular] -> acetyl-CoA [cytosol] + histone-L-lysine [cytosol] | several | - | ELP3 | -
HMR_9495No12: (No12) | pmet_HMR_9495 [cytosol] + 6.4901e-05 prot_O15516 [extracellular] -> acetyl-CoA [cytosol] + histone-L-lysine [cytosol] | several | - | CLOCK | -
HMR_9495No13: (No13) | pmet_HMR_9495 [cytosol] + 6.4901e-05 prot_O95251 [extracellular] -> acetyl-CoA [cytosol] + histone-L-lysine [cytosol] | several | - | KAT7 | -
HMR_9495No14: (No14) | pmet_HMR_9495 [cytosol] + 6.4901e-05 prot_Q8WYB5 [extracellular] -> acetyl-CoA [cytosol] + histone-L-lysine [cytosol] | several | - | KAT6B | -
HMR_9495No15: (No15) | pmet_HMR_9495 [cytosol] + 6.4901e-05 prot_Q9Y6F8 [extracellular] -> acetyl-CoA [cytosol] + histone-L-lysine [cytosol] | several | - | CDY1 | -
HMR_9495No16: (No16) | pmet_HMR_9495 [cytosol] + 6.4901e-05 prot_Q92993 [extracellular] -> acetyl-CoA [cytosol] + histone-L-lysine [cytosol] | several | - | CDY1B | -
HMR_9495No17: (No17) | pmet_HMR_9495 [cytosol] + 6.2704e-07 prot_O60502 [extracellular] -> acetyl-CoA [cytosol] + histone-L-lysine [cytosol] | several | - | KAT5 | -
HMR_9500No1: (No1) | [protein]-L-isoaspartate-methyl ester [cytosol] + H+ [cytosol] + SAH [cytosol] + 0.028345 prot_P22061 [extracellular] -> [protein]-L-isoaspartate [cytosol] + SAM [cytosol] | several | - | PCMT1 | -
HMR_9500_REVNo1: (reversible) (No1) | [protein]-L-isoaspartate [cytosol] + SAM [cytosol] + 0.028345 prot_P22061 [extracellular] -> [protein]-L-isoaspartate-methyl ester [cytosol] + H+ [cytosol] + SAH [cytosol] | several | - | PCMT1 | -
HMR_9501No1: (No1) | 2 ferrocytochrome C [cytosol] + H+ [cytosol] + NADP+ [cytosol] + 4.2933e-05 prot_P16435 [extracellular] -> 2 ferricytochrome C [cytosol] + NADPH [cytosol] | several | - | POR | -
HMR_9501_REVNo1: (reversible) (No1) | 2 ferricytochrome C [cytosol] + NADPH [cytosol] + 5.7039e-05 prot_P16435 [extracellular] -> 2 ferrocytochrome C [cytosol] + H+ [cytosol] + NADP+ [cytosol] | several | - | POR | -
HMR_9504No1: (No1) | 6-methylmercaptopurine [cytosol] + H+ [cytosol] + SAH [cytosol] + 0.00044948 prot_P51580 [extracellular] -> SAM [cytosol] + thiopurine [cytosol] | several | - | TPMT | -
HMR_9504_REVNo1: (reversible) (No1) | SAM [cytosol] + thiopurine [cytosol] + 0.00044948 prot_P51580 [extracellular] -> 6-methylmercaptopurine [cytosol] + H+ [cytosol] + SAH [cytosol] | several | - | TPMT | -
arm_HMR_9505: (arm) | ADP + alpha tubulin + H+ + Pi -> pmet_HMR_9505 | cytosol | - | TTL or BRPF1 or TTLL10 | -
HMR_9505No1: (No1) | pmet_HMR_9505 [cytosol] + 0.00049161 prot_Q8NG68 [extracellular] -> ATP [cytosol] + detyrosinated alpha-tubulin [cytosol] + tyrosine [cytosol] | several | - | TTL | -
arm_HMR_9505_REV: (reversible) (arm) | ATP + detyrosinated alpha-tubulin + tyrosine -> pmet_HMR_9505_REV | cytosol | - | TTL or BRPF1 or TTLL10 | -
HMR_9505_REVNo1: (reversible) (No1) | 0.00049161 prot_Q8NG68 [extracellular] + pmet_HMR_9505_REV [cytosol] -> ADP [cytosol] + alpha tubulin [cytosol] + H+ [cytosol] + Pi [cytosol] | several | - | TTL | -
HMR_9505_REVNo2: (reversible) (No2) | 0.00049161 prot_P55201 [extracellular] + pmet_HMR_9505_REV [cytosol] -> ADP [cytosol] + alpha tubulin [cytosol] + H+ [cytosol] + Pi [cytosol] | several | - | BRPF1 | -
HMR_9505_REVNo3: (reversible) (No3) | 0.00049161 prot_Q6ZVT0 [extracellular] + pmet_HMR_9505_REV [cytosol] -> ADP [cytosol] + alpha tubulin [cytosol] + H+ [cytosol] + Pi [cytosol] | several | - | TTLL10 | -
HMR_9505No2: (No2) | pmet_HMR_9505 [cytosol] + 0.00049161 prot_P55201 [extracellular] -> ATP [cytosol] + detyrosinated alpha-tubulin [cytosol] + tyrosine [cytosol] | several | - | BRPF1 | -
HMR_9505No3: (No3) | pmet_HMR_9505 [cytosol] + 0.00049161 prot_Q6ZVT0 [extracellular] -> ATP [cytosol] + detyrosinated alpha-tubulin [cytosol] + tyrosine [cytosol] | several | - | TTLL10 | -
HMR_9508No1: (No1) | (5)ppPur-mRNA [cytosol] + GTP [cytosol] + 3.4507 prot_O60942 [extracellular] -> G(5)pppR-RNA [cytosol] + PPi [cytosol] | several | - | RNGTT | -
HMR_9509No1: (No1) | G(5)pppR-RNA [cytosol] + SAM [cytosol] + 0.50189 prot_O43148 [extracellular] -> m7G(5')pppR-RNA [cytosol] + SAH [cytosol] | several | - | RNMT | -
HMR_9509_REVNo1: (reversible) (No1) | m7G(5')pppR-RNA [cytosol] + SAH [cytosol] + 0.50189 prot_O43148 [extracellular] -> G(5)pppR-RNA [cytosol] + SAM [cytosol] | several | - | RNMT | -
HMR_9508_REVNo1: (reversible) (No1) | G(5)pppR-RNA [cytosol] + PPi [cytosol] + 3.4507 prot_O60942 [extracellular] -> (5)ppPur-mRNA [cytosol] + GTP [cytosol] | several | - | RNGTT | -
HMR_9510_REVNo1: (reversible) (No1) | m7G(5')pppR-RNA [cytosol] + SAM [cytosol] + 3.1566e-06 prot_Q8N1G2 [extracellular] -> H+ [cytosol] + m7G(5')pppRm-RNA (mRNA containing a 2'-O-methylpurine cap) [cytosol] + SAH [cytosol] | several | - | CMTR1 | -
HMR_9510No1: (No1) | H+ [cytosol] + m7G(5')pppRm-RNA (mRNA containing a 2'-O-methylpurine cap) [cytosol] + SAH [cytosol] + 3.1566e-06 prot_Q8N1G2 [extracellular] -> m7G(5')pppR-RNA [cytosol] + SAM [cytosol] | several | - | CMTR1 | -
HMR_9511No1: (No1) | H+ [cytosol] + m7G(5')pppm6Am (mRNA containing an N6,2'-O-dimethyladenosine cap) [cytosol] + SAH [cytosol] + 0.61342 prot_Q86U44 [extracellular] -> m7G(5')pppAm [cytosol] + SAM [cytosol] | several | - | METTL3 | -
HMR_9511_REVNo1: (reversible) (No1) | m7G(5')pppAm [cytosol] + SAM [cytosol] + 0.61342 prot_Q86U44 [extracellular] -> H+ [cytosol] + m7G(5')pppm6Am (mRNA containing an N6,2'-O-dimethyladenosine cap) [cytosol] + SAH [cytosol] | several | - | METTL3 | -
arm_HMR_9512: (arm) | CoA + N-tetradecanoylglycylpeptide -> pmet_HMR_9512 | cytosol | - | NMT1 or NMT2 | -
HMR_9512No1: (No1) | pmet_HMR_9512 [cytosol] + 0.0010482 prot_P30419 [extracellular] -> glycylpeptide [cytosol] + myristoyl-CoA [cytosol] | several | - | NMT1 | -
arm_HMR_9512_REV: (reversible) (arm) | glycylpeptide + myristoyl-CoA -> pmet_HMR_9512_REV | cytosol | - | NMT1 or NMT2 | -